One subsystem of AGORA2 Erysipelotrichaceae nov ERR1203963, a genome-scale metabolic model of Erysipelotrichaceae nov ERR1203963, version 2.01: 16 reactions and 18 genes.

1. Adenosylhomocysteinase, EC 3.3.1.1
   S-Adenosyl-L-homocysteine + H2O ⇌ Adenosine + L-homocysteine  (cytosol)
   Genes: ERR1203963.contigs.RAST.CDS.2660

2. O-Acetyl-L-homoserine acetate-lyase, EC 2.5.1.49
   O-Acetyl-L-homoserine + Reduced thioredoxin + thiosulfate(2-) ⇌ Acetate + H+ + L-homocysteine + Sulfite + Oxidized thioredoxin  (cytosol)
   Genes: ERR1203963.contigs.RAST.CDS.751

3. cysteine synthase (Thiosulfate), EC 2.5.1.47
   O-Acetyl-L-serine + Reduced thioredoxin + thiosulfate(2-) ⇌ Acetate + L-cysteine + H+ + Sulfite + Oxidized thioredoxin  (cytosol)
   Genes: ERR1203963.contigs.RAST.CDS.537 or ERR1203963.contigs.RAST.CDS.361 or ERR1203963.contigs.RAST.CDS.752 or ERR1203963.contigs.RAST.CDS.1112

4. Cysteine Desulfhydrase, EC 4.4.1.1
   L-cysteine + H2O → Hydrogen sulfide + Ammonium + Pyruvate  (cytosol)
   Genes: ERR1203963.contigs.RAST.CDS.370

5. O-acetylhomoserine (thiol)-lyase, EC 2.5.1.49
   O-Acetyl-L-homoserine + Hydrogen sulfide → Acetate + H+ + L-homocysteine  (cytosol)
   Genes: ERR1203963.contigs.RAST.CDS.751

6. 5-MethyltetrahydrofolateL-homocysteine S-methyltransferase, EC 2.1.1.13
   5-Methyltetrahydrofolate + L-homocysteine ⇌ H+ + L-methionine + 5,6,7,8-Tetrahydrofolate  (cytosol)
   Genes: (ERR1203963.contigs.RAST.CDS.1895 or ERR1203963.contigs.RAST.CDS.2697) or ERR1203963.contigs.RAST.CDS.2696

7. Methionine Adenosyltransferase, EC 2.5.1.6
   ATP + H2O + L-methionine → S-Adenosyl-L-methionine + phosphate + Diphosphate  (cytosol)
   Genes: ERR1203963.contigs.RAST.CDS.684

8. L-methionine-S-oxide reductase, reversible, EC 1.8.4.13, 1.8.4.14
   L-Methionine Sulfoxide + Reduced thioredoxin ⇌ H2O + L-methionine + Oxidized thioredoxin  (cytosol)
   Genes: ERR1203963.contigs.RAST.CDS.174

9. cysteine synthase, EC 2.5.1.47
   O-Acetyl-L-serine + Hydrogen sulfide → Acetate + L-cysteine + H+  (cytosol)
   Genes: ERR1203963.contigs.RAST.CDS.1112 or ERR1203963.contigs.RAST.CDS.361 or ERR1203963.contigs.RAST.CDS.752 or ERR1203963.contigs.RAST.CDS.537

10. O-succinylhomoserine lyase (H2S), irreversible, EC 4.2.99.9
   Hydrogen sulfide + O-Succinyl-L-homoserine → H+ + L-homocysteine + Succinate  (cytosol)
   Genes: ERR1203963.contigs.RAST.CDS.751

11. S-adenosylhomocysteine nucleosidase reversible, EC 3.2.2.9
   S-Adenosyl-L-homocysteine + H2O ⇌ Adenine + S-Ribosyl-L-homocysteine  (cytosol)
   Genes: (ERR1203963.contigs.RAST.CDS.2332 or ERR1203963.contigs.RAST.CDS.547) and (ERR1203963.contigs.RAST.CDS.2332 or ERR1203963.contigs.RAST.CDS.547)

12. S-ribosylhomocysteine cleavage enzyme, EC 4.4.1.21
   S-Ribosyl-L-homocysteine → 4,5-dihydroxy-2,3-pentanedione + L-homocysteine  (cytosol)
   Genes: ERR1203963.contigs.RAST.CDS.628

13. cystathionine b-lyase, EC 4.4.1.8
   L-cystathionine + H2O → L-homocysteine + Ammonium + Pyruvate  (cytosol)
   Genes: ERR1203963.contigs.RAST.CDS.370

14. homoserine O-succinyltransferase, EC 2.3.1.46
   L-homoserine + Succinyl-CoA → CoA + O-Succinyl-L-homoserine  (cytosol)
   Genes: ERR1203963.contigs.RAST.CDS.2861

15. Serine acetyltransferase (EC 2.3.1.30)
   Acetyl-CoA + L-serine → O-Acetyl-L-serine + CoA  (cytosol)
   Genes: ERR1203963.contigs.RAST.CDS.1111

16. L-Serine Ammonia-Lyase Ec:4.3.1.17
   L-serine → Ammonium + Pyruvate  (cytosol)
   Genes: ERR1203963.contigs.RAST.CDS.1640 and ERR1203963.contigs.RAST.CDS.1640

Subsystem: Methionine and cysteine metabolism